Pathway: Sulfur relay system - Haemophilus influenzae PittEE (nontypeable)
KEGG pathway hip04122
Organism: Haemophilus influenzae PittEE (nontypeable) (Prokaryotes > Bacteria > other Gammaproteobacteria > Haemophilus)
Genes are placed on KEGG's reference pathway by orthology. The organism may not use every step.
Class: Genetic Information Processing > Folding, sorting and degradation

Interactions and regulation (reference wiring, genes placed by orthology)
tolB activates tgt/CGSHiEE_08520 [tusA].
tgt/CGSHiEE_08520 [tusA] activates CGSHiEE_00085 [tusD].
CGSHiEE_00085 [tusD] activates CGSHiEE_00080 [tusC] and CGSHiEE_04400 [tusE].
CGSHiEE_03690 [moaD] binds CGSHiEE_04845 [moeB].
CGSHiEE_03690 [moaD] activates CGSHiEE_03695 [MOCS2B].
tolB activates CGSHiEE_04845 [moeB].
CGSHiEE_00075 [tusB] activates CGSHiEE_00080 [tusC].
tolB activates CGSHiEE_04780 [thiI].

Genes
tolB (CGSHiEE_01115): translocation protein TolB precursor [K04487; EC 2.8.1.7]
CGSHiEE_08520: cell developmental protein SirA [K04085; EC 2.8.1.-]
tgt (CGSHiEE_01865): queuine tRNA-ribosyltransferase [K04085; EC 2.8.1.-]
CGSHiEE_00075: elongation factor G [K07237]
CGSHiEE_00080: hypothetical protein [K07236]
CGSHiEE_00085: hypothetical protein [K07235; EC 2.8.1.-]
CGSHiEE_04400: predicted dissimilatory sulfite reductase, desulfoviridin, gamma subunit [K11179; EC 2.8.1.-]
CGSHiEE_03695: molybdopterin converting factor subunit 2 [K03635; EC 2.8.1.12]
moaA (CGSHiEE_03680): molybdenum cofactor biosynthesis protein A [K03639; EC 4.1.99.22]
CGSHiEE_03690: molybdopterin converting factor subunit 1 [K03636]
CGSHiEE_04845: molybdopterin biosynthesis protein MoeB [K21029; EC 2.7.7.80]
moaC (CGSHiEE_03685): molybdenum cofactor biosynthesis protein C [K03637; EC 4.6.1.17]
CGSHiEE_01320: molybdenum cofactor biosynthesis protein [K03831; EC 2.7.7.75]
CGSHiEE_04780: thiamine biosynthesis protein ThiI [K03151; EC 2.8.1.4]
